Ribosome - Dehalobacter sp. TBBPA1
KEGG pathway deht03010
Organism: Dehalobacter sp. TBBPA1 (Prokaryotes > Bacteria > Clostridia > Dehalobacter)
The steps and any description are KEGG's general ones. This genome's genes are matched to them by orthology.
Only part of this genome's gene assignments is listed here.
Class: Genetic Information Processing > Translation

Genes:
AB3489_01480: 16S ribosomal RNA [K01977]
rplK (AB3489_02145): large subunit ribosomal protein L11 [K02867]
rplN (AB3489_02255): large subunit ribosomal protein L14 [K02874]
rplW (AB3489_02215): large subunit ribosomal protein L23 [K02892]
rpmB (AB3489_10035): large subunit ribosomal protein L28 [K02902]
rpmE (AB3489_14295): large subunit ribosomal protein L31 [K02909]
rpmG (AB3489_02130): large subunit ribosomal protein L33 [K02913]
rpmJ (AB3489_02320): large subunit ribosomal protein L36 [K02919]
rpsL (AB3489_02180): small subunit ribosomal protein S12 [K02950]
rpsS (AB3489_02225): small subunit ribosomal protein S19 [K02965]
rpsB (AB3489_09630): small subunit ribosomal protein S2 [K02967]
rpsU (AB3489_12520): small subunit ribosomal protein S21 [K02970]
rpsG (AB3489_02185): small subunit ribosomal protein S7 [K02992]
rpsH (AB3489_02275): small subunit ribosomal protein S8 [K02994]
rpsI (AB3489_02360): small subunit ribosomal protein S9 [K02996]
